Valine, leucine and isoleucine biosynthesis - Bacillus thuringiensis HD-771
KEGG pathway bti00290
Organism: Bacillus thuringiensis HD-771 (Prokaryotes > Bacteria > Bacilli > Bacillus)
Genes are placed on KEGG's reference pathway by orthology. The organism may not use every step.
Class: Metabolism > Amino acid metabolism

Valine/isoleucine biosynthesis, pyruvate => valine / 2-oxobutanoate => isoleucine (module M00019, complete in this genome):
1. Pyruvate => (S)-2-Acetolactate. (S)-2-Acetolactate + CO2 <=> 2 Pyruvate (R00226, EC 2.2.1.6). Catalysed by acetolactate synthase I/II/III large subunit: BTG_11540, BTG_13755, BTG_16890; acetolactate synthase I/III small subunit: BTG_11535, ilvH (BTG_13750).
2. (S)-2-Acetolactate <=> 3-Hydroxy-3-methyl-2-oxobutanoic acid (R05071, EC 1.1.1.86). Catalysed by ketol-acid reductoisomerase: BTG_11530, BTG_13745.
3. 3-Hydroxy-3-methyl-2-oxobutanoic acid <=> (R)-2,3-Dihydroxy-3-methylbutanoate. (R)-2,3-Dihydroxy-3-methylbutanoate + NADP+ <=> 3-Hydroxy-3-methyl-2-oxobutanoic acid + NADPH + H+ (R04440, EC 1.1.1.86). Catalysed by ketol-acid reductoisomerase: BTG_11530, BTG_13745.
* Alternative to steps 2-3: (S)-2-Acetolactate => (R)-2,3-Dihydroxy-3-methylbutanoate. (R)-2,3-Dihydroxy-3-methylbutanoate + NADP+ <=> (S)-2-Acetolactate + NADPH + H+ (R04439, EC 1.1.1.86). Catalysed by ketol-acid reductoisomerase: BTG_11530, BTG_13745.
4. (R)-2,3-Dihydroxy-3-methylbutanoate => 3-Methyl-2-oxobutanoic acid. (R)-2,3-Dihydroxy-3-methylbutanoate <=> 3-Methyl-2-oxobutanoic acid + H2O (R04441, EC 4.2.1.9). Catalysed by dihydroxy-acid dehydratase: BTG_11525.
5. 3-Methyl-2-oxobutanoic acid => L-Valine. L-Valine + 2-Oxoglutarate <=> 3-Methyl-2-oxobutanoic acid + L-Glutamate (R01214, EC 2.6.1.42). Catalysed by branched-chain amino acid aminotransferase: BTG_11545, BTG_13760.
6. New starting compound: 2-Oxobutanoate => (S)-2-Aceto-2-hydroxybutanoate. Pyruvate + 2-Oxobutanoate <=> (S)-2-Aceto-2-hydroxybutanoate + CO2 (R08648, EC 2.2.1.6). Catalysed by acetolactate synthase I/II/III large subunit: BTG_11540, BTG_13755, BTG_16890; acetolactate synthase I/III small subunit: BTG_11535, ilvH.
7. (S)-2-Aceto-2-hydroxybutanoate <=> (R)-3-Hydroxy-3-methyl-2-oxopentanoate (R05069, EC 1.1.1.86). Catalysed by ketol-acid reductoisomerase: BTG_11530, BTG_13745.
8. (R)-3-Hydroxy-3-methyl-2-oxopentanoate <=> (R)-2,3-Dihydroxy-3-methylpentanoate. (R)-2,3-Dihydroxy-3-methylpentanoate + NADP+ <=> (R)-3-Hydroxy-3-methyl-2-oxopentanoate + NADPH + H+ (R05068, EC 1.1.1.86). Catalysed by ketol-acid reductoisomerase: BTG_11530, BTG_13745.
9. (R)-2,3-Dihydroxy-3-methylpentanoate => (S)-3-Methyl-2-oxopentanoic acid. (R)-2,3-Dihydroxy-3-methylpentanoate <=> (S)-3-Methyl-2-oxopentanoic acid + H2O (R05070, EC 4.2.1.9). Catalysed by dihydroxy-acid dehydratase: BTG_11525.
10. (S)-3-Methyl-2-oxopentanoic acid => L-Isoleucine. L-Isoleucine + 2-Oxoglutarate <=> (S)-3-Methyl-2-oxopentanoic acid + L-Glutamate (R02199, EC 2.6.1.42). Catalysed by branched-chain amino acid aminotransferase: BTG_11545, BTG_13760.

Leucine biosynthesis, 2-oxoisovalerate => 2-oxoisocaproate (module M00432, complete in this genome):
1. 3-Methyl-2-oxobutanoic acid + Acetyl-CoA => alpha-Isopropylmalate. alpha-Isopropylmalate + CoA <=> Acetyl-CoA + 3-Methyl-2-oxobutanoic acid + H2O (R01213, EC 2.3.3.13). Catalysed by 2-isopropylmalate synthase: BTG_13740.
2. alpha-Isopropylmalate <=> (2R,3S)-3-Isopropylmalate. alpha-Isopropylmalate <=> 2-Isopropylmaleate + H2O (R03968, EC 4.2.1.33). Catalysed by 3-isopropylmalate/(R)-2-methylmalate dehydratase large subunit: BTG_13730; 3-isopropylmalate/(R)-2-methylmalate dehydratase small subunit: leuD (BTG_13725). Then: (2R,3S)-3-Isopropylmalate <=> 2-Isopropylmaleate + H2O (R04001, EC 4.2.1.33). Catalysed by 3-isopropylmalate/(R)-2-methylmalate dehydratase large subunit: BTG_13730; 3-isopropylmalate/(R)-2-methylmalate dehydratase small subunit: leuD.
3. (2R,3S)-3-Isopropylmalate => 4-Methyl-2-oxopentanoate. (2R,3S)-3-Isopropylmalate + NAD+ <=> (2S)-2-Isopropyl-3-oxosuccinate + NADH + H+ (R04426, EC 1.1.1.85). Catalysed by 3-isopropylmalate dehydrogenase: BTG_13735. Then: 4-Methyl-2-oxopentanoate + CO2 <=> (2S)-2-Isopropyl-3-oxosuccinate (R01652). Non-enzymatic.

Isoleucine biosynthesis, pyruvate => 2-oxobutanoate (module M00535, partly present):
1. Pyruvate => (R)-2-Methylmalate. Reaction R07399. No gene is listed for this step.
2. (R)-2-Methylmalate => 2-Methylmaleate. (R)-2-Methylmalate <=> 2-Methylmaleate + H2O (R03896, EC 4.2.1.35). Catalysed by 3-isopropylmalate/(R)-2-methylmalate dehydratase large subunit: BTG_13730; 3-isopropylmalate/(R)-2-methylmalate dehydratase small subunit: leuD.
3. 2-Methylmaleate => D-erythro-3-Methylmalate. 2-Methylmaleate + H2O <=> D-erythro-3-Methylmalate (R03898, EC 4.2.1.35). Catalysed by 3-isopropylmalate/(R)-2-methylmalate dehydratase large subunit: BTG_13730; 3-isopropylmalate/(R)-2-methylmalate dehydratase small subunit: leuD.
4. D-erythro-3-Methylmalate => 2-Oxobutanoate. 2-Oxobutanoate + CO2 + NADH + H+ <=> D-erythro-3-Methylmalate + NAD+ (R00994, EC 1.1.1.85). Catalysed by 3-isopropylmalate dehydrogenase: BTG_13735.

Further reactions:
* L-Threonine => 2-Oxobutanoate. L-Threonine <=> 2-Oxobutanoate + Ammonia (R00996, EC 4.3.1.19). Catalysed by threonine dehydratase: BTG_07880, BTG_11520.
* 3-Methyl-2-oxobutanoic acid => L-Valine. L-Valine + H2O + NAD+ <=> 3-Methyl-2-oxobutanoic acid + Ammonia + NADH + H+ (R01434, EC 1.4.1.9). Catalysed by leucine dehydrogenase: BTG_28575.
* (S)-3-Methyl-2-oxopentanoic acid => L-Isoleucine. L-Isoleucine + NAD+ + H2O <=> (S)-3-Methyl-2-oxopentanoic acid + Ammonia + NADH + H+ (R02196, EC 1.4.1.9). Catalysed by leucine dehydrogenase: BTG_28575.
* L-Leucine <=> 4-Methyl-2-oxopentanoate. L-Leucine + H2O + NAD+ <=> 4-Methyl-2-oxopentanoate + Ammonia + NADH + H+ (R01088, EC 1.4.1.9). Catalysed by leucine dehydrogenase: BTG_28575.
* L-Leucine <=> 4-Methyl-2-oxopentanoate. L-Leucine + 2-Oxoglutarate <=> 4-Methyl-2-oxopentanoate + L-Glutamate (R01090, EC 2.6.1.42). Catalysed by branched-chain amino acid aminotransferase: BTG_11545, BTG_13760.

Compounds on the reference map, across all species:
Pyruvate; Acetyl-CoA; 2-Oxobutanoate; L-Leucine; 3-Methyl-2-oxobutanoic acid; L-Valine; L-Threonine; 4-Methyl-2-oxopentanoate; L-Isoleucine; (S)-3-Methyl-2-oxopentanoic acid; 2-Methylmaleate; alpha-Isopropylmalate; (R)-2-Methylmalate; 2-Isopropylmaleate; 3-Hydroxy-3-methyl-2-oxobutanoic acid; (2S)-2-Isopropyl-3-oxosuccinate; (R)-2,3-Dihydroxy-3-methylbutanoate; (2R,3S)-3-Isopropylmalate; (S)-2-Aceto-2-hydroxybutanoate; (R)-2,3-Dihydroxy-3-methylpentanoate; (S)-2-Acetolactate; D-erythro-3-Methylmalate; (R)-3-Hydroxy-3-methyl-2-oxopentanoate

Modules complete in this genome:
* Valine/isoleucine biosynthesis, pyruvate => valine / 2-oxobutanoate => isoleucine (M00019)
* Isoleucine biosynthesis, threonine => 2-oxobutanoate => isoleucine (M00570)
* Leucine biosynthesis, 2-oxoisovalerate => 2-oxoisocaproate (M00432)

Related pathways:
* Glycine, serine and threonine metabolism; Valine, leucine and isoleucine degradation; Pyruvate metabolism
